AGORA2 Streptococcus agalactiae str Gottschalk 1002A: Ubiquinone and other terpenoid-quinone biosynthesis
Organism: Streptococcus agalactiae str Gottschalk 1002A
18 reactions and 1 gene.

- chorismate => 4-hydroxybenzoate + Pyruvate in the cytosol. Chorismate pyruvate lyase (EC 4.1.3.40), no gene assigned. MetaNetX MNXR1161.
- 4-hydroxybenzoate + all-trans-Octaprenyl diphosphate => 3-Octaprenyl-4-hydroxybenzoate + Diphosphate in the cytosol. Hydroxybenzoate octaprenyltransferase (EC 2.5.1.39), no gene assigned. MetaNetX MNXR55621.
- 3-Octaprenyl-4-hydroxybenzoate + H+ => 2-Octaprenylphenol + CO2 in the cytosol. Octaprenyl-hydroxybenzoate decarboxylase (EC 4.1.1.-), no gene assigned. MetaNetX MNXR3978.
- 2-Octaprenylphenol + 2 ATP + 3 H2O + NAD+ => 2-Octaprenyl-6-hydroxyphenol + 2 ADP + 3 H+ + NADH + 2 phosphate in the cytosol. 2-Octaprenylphenol hydroxylase (anaerobic), no gene assigned. MetaNetX MNXR3981.
- 2-Octaprenyl-6-hydroxyphenol + S-Adenosyl-L-methionine => 2-Octaprenyl-6-methoxyphenol + S-Adenosyl-L-homocysteine + H+ in the cytosol. 2-octaprenyl-6-hydroxyphenol methylase (EC 2.1.1.222, 2.1.1.64), no gene assigned. MetaNetX MNXR3953.
- 2-Octaprenyl-6-methoxyphenol + 2 ATP + 3 H2O + NAD+ => 2-Octaprenyl-6-methoxy-1,4-benzoquinol + 2 ADP + 3 H+ + NADH + 2 phosphate in the cytosol. 2-octaprenyl-6-methoxyphenol hydroxylase (anaerobic) (EC 1.14.13.-), no gene assigned.
- 2-Octaprenyl-6-methoxy-1,4-benzoquinol + S-Adenosyl-L-methionine => 2-Octaprenyl-3-methyl-6-methoxy- 1,4-benzoquinol + S-Adenosyl-L-homocysteine + H+ in the cytosol. 2-Octaprenyl-6-methoxy-benzoquinol methylase (EC 2.1.1.201), no gene assigned. MetaNetX MNXR69584.
- 2-Octaprenyl-3-methyl-6-methoxy- 1,4-benzoquinol + 2 ATP + 3 H2O + NAD+ => 2-Octaprenyl-3-methyl-5-hydroxy-6-methoxy-1,4-benzoquinol + 2 ADP + 3 H+ + NADH + 2 phosphate in the cytosol. 2-Octaprenyl-3-methyl-6-methoxy-1,4-benzoquinol hydroxylase (anaerobic) (EC 1.14.13.-), no gene assigned. MetaNetX MNXR69587.
- 2-Octaprenyl-3-methyl-5-hydroxy-6-methoxy-1,4-benzoquinol + S-Adenosyl-L-methionine => S-Adenosyl-L-homocysteine + H+ + Ubiquinol-8 in the cytosol. 3-Dimethylubiquinonol 3-methyltransferase (EC 2.1.1.64), no gene assigned. MetaNetX MNXR1632.
- S-Adenosyl-L-homocysteine + H+ + Menaquinone 7 => 2-Demethylmenaquinone 7 + S-Adenosyl-L-methionine in the cytosol. S-adenosylmethione:2-demthylmenaquinone methyltransferase (menaquinone 7), reversed (EC 2.1.1.163), no gene assigned. MetaNetX MNXR81103.
- 2-Demethylmenaquinone 7 + CO2 + NADH + Diphosphate => 1,4-Dihydroxy-2-naphthoate + all-trans-Heptaprenyl diphosphate + NAD+ in the cytosol. 1,4-dihydroxy-2-naphthoate polyprenyltransferase (EC 2.5.1.74), no gene assigned. MetaNetX MNXR79883.
- 1,4-Dihydroxy-2-naphthoate + all-trans-Octaprenyl diphosphate => 2-Demethylmenaquinone 8 + CO2 + H+ + Diphosphate in the cytosol. 1,4-dihydroxy-2-naphthoate octaprenyltransferase, encoded by 1105236.3.1776.peg.
- 2-Demethylmenaquinone 8 + S-Adenosyl-L-methionine => S-Adenosyl-L-homocysteine + H+ + Menaquinone 8 in the cytosol. S-adenosylmethione:2-demthylmenaquinone methyltransferase (menaquinone 8), no gene assigned.
- 2-Oxoglutarate + H+ + Isochorismate <=> 2-Succinyl-6-hydroxy-2,4-cyclohexadiene-1-carboxylate + CO2 + Pyruvate in the cytosol. 2 succinyl 6 hydroxy 2 4 cyclohexadiene 1 carboxylate synthase (EC 4.2.99.20, 2.2.1.9), no gene assigned. MetaNetX MNXR27537.
- 2-Succinyl-6-hydroxy-2,4-cyclohexadiene-1-carboxylate => H2O + o-Succinylbenzoate in the cytosol. O-succinylbenzoate-CoA synthase (EC 4.2.1.-), no gene assigned. MetaNetX MNXR4945.
- ATP + CoA + o-Succinylbenzoate => AMP + Diphosphate + O-Succinylbenzoyl-CoA in the cytosol. o-succinylbenzoate-CoA ligase (EC 6.2.1.26), no gene assigned. MetaNetX MNXR4944.
- O-Succinylbenzoyl-CoA => CoA + 1,4-Dihydroxy-2-naphthoate in the cytosol. naphthoate synthase (EC 4.1.3.36), no gene assigned. MetaNetX MNXR3857.
- chorismate <=> Isochorismate in the cytosol. isochorismate synthase (EC 5.4.99.6), no gene assigned. MetaNetX MNXR3070.